Glutamate metabolism in an organism or community that the file does not name
Subsystem of SRR9205944.asm1 (Gibbons-Lab/2021_microbiome_course_data), a genome-scale metabolic model of an organism or community that the file does not name. It holds 8 reactions and 16 genes.
The model file names no subsystems; reactions are grouped by the subsystem or pathway that their identifiers have in BiGG, VMH, KEGG or MetaCyc, so a group may be only a fragment of its pathway.

1. Glutaminase (GLUNpp), EC 1.4.1.13, 1.4.7.1, 3.5.1.2, 3.5.1.38, 4.3.3.6, 6.3.4.2, 6.3.5.2, 6.3.5.4, 6.3.5.5
   L-Glutamine + H2O => L-Glutamate + Ammonium  (periplasm)
   Genes: k141_17_41 or k141_55_6
   Rhea 15889, 15890; KEGG R00256; MetaNetX MNXR100030

2. Glutamine synthetase (GLNS), EC 6.3.1.2
   ATP + L-Glutamate + Ammonium => ADP + L-Glutamine + H+ + Phosphate  (cytosol)
   Genes: k141_36_293
   Rhea 16169, 16170; KEGG R00253; MetaNetX MNXR100024

3. Glutaminase (GLUN), EC 1.4.1.13, 1.4.7.1, 3.5.1.2, 3.5.1.38, 4.3.3.6, 6.3.4.2, 6.3.5.2, 6.3.5.4, 6.3.5.5
   L-Glutamine + H2O => L-Glutamate + Ammonium  (cytosol)
   Genes: k141_101_20 or k141_121_72 or k141_17_47 or k141_23_56 or k141_55_6 or k141_59_20 or k141_59_21 or k141_96_36
   Rhea 15889, 15890; KEGG R00256; MetaNetX MNXR100030

4. Glutamate Decarboxylase (GLUDC), EC 4.1.1.15
   L-Glutamate + H+ => 4-Aminobutanoate + CO2  (cytosol)
   Genes: k141_118_20 or k141_23_55
   Rhea 17785, 17786; KEGG R00261; MetaNetX MNXR95942

5. Glutamate dehydrogenase  NAD (GLUDxi), EC 1.4.1.2, 1.4.1.3, 1.4.1.4
   L-Glutamate + H2O + NAD+ <=> 2-Oxoglutarate + H+ + NADH + Ammonium  (cytosol)
   Genes: k141_131_10
   Rhea 15133, 15134; KEGG R00243; MetaNetX MNXR100085

6. Glutamate dehydrogenase (NADP) (GLUDy), EC 1.4.1.13, 1.4.1.3, 1.4.1.4
   L-Glutamate + H2O + NADP+ <=> 2-Oxoglutarate + H+ + NADPH + Ammonium  (cytosol)
   Genes: k141_131_10 or (k141_59_17 and k141_96_36)
   Rhea 11612, 11613; KEGG R00248; MetaNetX MNXR100086

7. Glutamate synthase  NADH2 (GLUSx), EC 1.4.1.14
   2-Oxoglutarate + L-Glutamine + H+ + NADH => 2 L-Glutamate + NAD+  (cytosol)
   Genes: k141_48_33 or k141_59_17 or k141_96_36 or (k141_59_16 and k141_59_17)
   Rhea 13753, 13754; KEGG R00093; MetaNetX MNXR100289

8. Glutamate synthase (NADPH) (GLUSy), EC 1.4.1.13
   2-Oxoglutarate + L-Glutamine + H+ + NADPH => 2 L-Glutamate + NADP+  (cytosol)
   Genes: k141_48_33 or k141_59_17 or k141_96_36 or (k141_59_16 and k141_59_17) or (k141_59_17 and k141_96_36)
   Rhea 15501, 15502; KEGG R00114; MetaNetX MNXR100291